Pathway: Polyketide sugar unit biosynthesis - Listeria monocytogenes FSL R2-561
KEGG pathway lmg00523
Organism: Listeria monocytogenes FSL R2-561 (Prokaryotes > Bacteria > Bacilli > Listeria)
Derived from the reference map by orthology, which does not show that the pathway is active here.
Class: Metabolism > Metabolism of terpenoids and polyketides

dTDP-L-Rha biosynthesis, Glc-1P => dTDP-L-Rha (module M00793, complete in this genome):
1) D-Glucose 1-phosphate => dTDP-glucose. dTTP + D-Glucose 1-phosphate <=> Diphosphate + dTDP-glucose (R02328, EC 2.7.7.24). Catalysed by glucose-1-phosphate thymidylyltransferase: LMKG_01839.
2) dTDP-glucose => dTDP-4-oxo-6-deoxy-D-glucose. dTDP-glucose <=> dTDP-4-oxo-6-deoxy-D-glucose + H2O (R06513, EC 4.2.1.46). Catalysed by dTDP-glucose 4,6-dehydratase: LMKG_01837.
3) dTDP-4-oxo-6-deoxy-D-glucose <=> dTDP-4-dehydro-beta-L-rhamnose (R06514, EC 5.1.3.13). Catalysed by dTDP-4-dehydrorhamnose 3,5-epimerase: LMKG_01838.
4) dTDP-4-dehydro-beta-L-rhamnose => dTDP-L-rhamnose. dTDP-L-rhamnose + NADP+ <=> dTDP-4-dehydro-beta-L-rhamnose + NADPH + H+ (R02777, EC 1.1.1.133). Catalysed by dTDP-4-dehydrorhamnose reductase: LMKG_01836.

Compounds on the reference map, across all species:
D-Glucose 1-phosphate; dTDP-4-dehydro-beta-L-rhamnose; dTDP-glucose; dTDP-6-deoxy-beta-L-talose; dTDP-L-rhamnose; dTDP-4-amino-4,6-dideoxy-D-glucose; dTDP-D-glucuronate; dTDP-3,4-dioxo-2,6-dideoxy-D-glucose; dTDP-D-fucose; dTDP-4-dimethylamino-4,6-dideoxy-5-C-methyl-D-allose; dTDP-4-oxo-5-C-methyl-L-rhamnose; dTDP-4-amino-4,6-dideoxy-5-C-methyl-D-allose; dTDP-4-oxo-6-deoxy-D-glucose; dTDP-3-oxo-6-deoxy-D-glucose; dTDP-3-oxo-4,6-dideoxy-D-glucose; dTDP-3-amino-3,4,6-trideoxy-D-glucose; dTDP-D-desosamine; dTDP-6-deoxy-D-allose; dTDP-3-methyl-4-oxo-2,6-dideoxy-L-allose; dTDP-L-mycarose; Maltol; dTDP-L-megosamine; dTDP-L-olivose; dTDP-L-oleandrose; dTDP-4-oxo-2,6-dideoxy-D-glucose; dTDP-3-amino-3,6-dideoxy-D-glucose; dTDP-4-oxo-6-deoxy-D-allose; dTDP-4-oxo-2,6-dideoxy-L-mannose; dTDP-4-oxo-2,6-dideoxy-D-allose; dTDP-D-mycaminose; dTDP-3-amino-2,3,6-trideoxy-4-keto-D-glucose; dTDP-5-dimethyl-L-lyxose; dTDP-3-oxo-2,6-dideoxy-D-glucose; dTDP-2,6-dideoxy-D-kanosamine; dTDP-D-angolosamine; dTDP-4-oxo-2,3,6-trideoxy-D-glucose; dTDP-4-amino-2,3,4,6-tetradeoxy-D-glucose; dTDP-D-forosamine; dTDP-3-methyl-4-oxo-2,6-dideoxy-D-glucose; dTDP-3-amino-3,6-dideoxy-alpha-D-galactopyranose; dTDP-3-dimethylamino-3,6-dideoxy-alpha-D-galactopyranose; dTDP-3-dehydro-6-deoxy-alpha-D-galactopyranose; dTDP-3-acetamido-3,6-dideoxy-alpha-D-galactopyranose; dTDP-alpha-D-fucofuranose; dTDP-3-O-methyl-4-oxo-2,6-dideoxy-L-mannose; dTDP-3-N,N-dimethylamino-2,3,6-trideoxy-4-keto-D-glucose; dTDP-3-N,N-dimethylamino-4-oxo-2,3,6-trideoxy-L-allose; dTDP-4-hydroxyamino-4,6-dideoxy-alpha-D-glucose; dTDP-4-deoxy-4-thio-alpha-D-digitoxose; dTDP-3-O-methyl-beta-L-rhamnose; dTDP-4-oxo-alpha-D-xylose; dTDP-4-oxo-2-deoxy-alpha-D-pentos-2-ene; dTDP-4-oxo-2-deoxy-beta-L-xylose; dTDP-4-amino-2,4-dideoxy-beta-L-xylose; dTDP-4-methylamino-2,4-dideoxy-beta-L-xylose; dTDP-4-ethylamino-3-O-methyl-2,4-dideoxy-L-threo-pentopyranose; dTDP-3-methyl-4-oxo-alpha-D-ribopyranose; dTDP-madurosamine

Modules complete in this genome:
- dTDP-L-Rha biosynthesis, Glc-1P => dTDP-L-Rha (M00793)

Related pathways:
- Novobiocin biosynthesis; Amino sugar and nucleotide sugar metabolism; Streptomycin biosynthesis
